AGORA 1.03 Prevotella veroralis DSM 19559, a genome-scale metabolic model of Prevotella veroralis DSM 19559: subsystems with one or two reactions

Aminobenzoate degradation
- 4-hydroxybenzoate + H+ <=> CO2 + Phenol in the cytosol. 4 hydroxybenzoate carboxy lyase phenol forming, encoded by g.29670.CDS.1600.
- 4-nitrophenyl phosphate(2-) + H2O => H+ + phosphate + 4-Hydroxynitrobenzene, p-Nitrophenol in the cytosol. 4-Nitrophenyl phosphate phosphohydrolase, encoded by g.29670.CDS.1788.

beta-Alanine metabolism
- 4-Aminobutanal + H2O + NAD+ => 4-Aminobutanoate + 2 H+ + NADH in the cytosol. Aminobutyraldehyde Dehydrogenase (EC 1.2.1.-, 1.2.1.19, 1.2.1.3), encoded by g.29670.CDS.381.
- L-aspartate(1-) + H+ => beta-alanine + CO2 in the cytosol. Aspartate 1-Decarboxylase (EC 4.1.1.11, 4.1.1.15), encoded by 1122993.3.peg.2278.

Biotin metabolism
- L-alanine + H+ + Pimeloyl-CoA <=> 8-Amino-7-oxononanoate + CO2 + CoA in the cytosol. 8-amino-7-oxononanoate synthase (EC 2.3.1.47), encoded by g.29670.CDS.2025.

Butanoate metabolism
- ATP + butyrate <=> ADP + Butanoyl phosphate in the cytosol. Butyrate kinase, reversible (EC 2.7.2.7), encoded by g.29670.CDS.2339.
- Butanoyl-CoA + phosphate <=> Butanoyl phosphate + CoA in the cytosol. Phosphate butyryltransferase (EC 2.3.1.19), encoded by g.29670.CDS.2200.

Heme synthesis
- Coproporphyrinogen III + 2 H+ + O2 => 2 CO2 + 2 H2O + Protoporphyrinogen IX in the cytosol. Coproporphyrinogen Oxidase (O2 Required) (EC 1.3.3.3), encoded by g.29670.CDS.2312.

Cholesterol metabolism
- Dimethylallyl diphosphate + Isopentenyl diphosphate => Geranyl diphosphate + Diphosphate in the cytosol. Dimethylallyltranstransferase (EC 2.5.1.1), encoded by unknown genes and (g.29670.CDS.513 or g.29670.CDS.648).
- Geranyl diphosphate + Isopentenyl diphosphate => Farnesyl diphosphate + Diphosphate in the cytosol. Geranyltranstransferase (EC 2.5.1.10), encoded by unknown gene and (g.29670.CDS.648 or g.29670.CDS.513) and unknown genes.

Histidine metabolism
- N-Formimidoyl-L-glutamate + H2O + H+ => Formamide + L-glutamate(1-) in the cytosol. formimidoylglutamase (EC 3.5.3.8), encoded by g.29670.CDS.1042.

Nucleotide sugar metabolism
- dTTP + D-Glucose 1-phosphate + H+ => dTDP-glucose(2-) + Diphosphate in the cytosol. Glucose-1-Phosphate Thymidylyltransferase (EC 2.7.7.24), encoded by g.29670.CDS.2042.
- dTDP-glucose(2-) => dTDP-4-dehydro-6-deoxy-alpha-D-glucose(2-) + H2O in the cytosol. DTDPglucose 4, 6-Dehydratase (EC 4.2.1.46), encoded by g.29670.CDS.1939 or g.29670.CDS.1557.

Ascorbate and aldarate metabolism
- D-Galactarate => 5-Dehydro-4-deoxy-D-glucarate + H2O in the cytosol. galactarate dehydratase (EC 4.2.1.42), encoded by g.29670.CDS.1557 or g.29670.CDS.1939.

tRNA Charging
- ATP + L-glutamate(1-) + tRNA (Glu) => AMP + L-Glutamyl-tRNA(Glu) + Diphosphate in the cytosol. Glutamyl-tRNA synthetase (EC 6.1.1, 6.1.1.17, 6.1.1.24), encoded by g.29670.CDS.448.

Glyoxylate and dicarboxylate metabolism
- ATP + D-glycerate => D-Glycerate 2-phosphate + ADP + H+ in the cytosol. Glycerate Kinase (EC 2.7.1.165, 2.7.1.31), encoded by g.29670.CDS.509.
- 2-phosphonatoglycolate(3-) + H2O => glycolate + phosphate in the cytosol. Phosphoglycolate Phosphatase (EC 3.1.3.18), encoded by g.29670.CDS.1204 or g.29670.CDS.1172 or g.29670.CDS.1966.

Tetrahydrobiopterin metabolism
- GTP + H2O => 7,8-dihydroneopterin 3-triphosphate(4-) + Formate + H+ in the cytosol. GTP Cyclohydrolase I (EC 3.5.4.16), encoded by 1122993.3.peg.1611.

Miscellaneous
- CO2 + H2O <=> H+ + Bicarbonate in the cytosol. Carboxylic Acid Dissociation, no gene assigned.
- H2O + triphosphate(5-) => H+ + phosphate + Diphosphate in the cytosol. Inorganic Triphosphatase (EC 3.6.1.25), no gene assigned.

Squalene and cholesterol synthesis
- ATP + (R)-mevalonate => (R)-5-phosphonatomevalonate(3-) + ADP + H+ in the cytosol. Mevalonate Kinase (ATP) Cytosol, encoded by g.29670.CDS.161 or g.29670.CDS.1259.

Inositol phosphate metabolism
- 1D-myo-inositol 1-phosphate(2-) <=> D-Glucose 6-phosphate in the cytosol. Myo-inositol-1-phosphate isomerase, encoded by g.29670.CDS.1668.

Nitrogen metabolism
- H+ + Nitrous oxide + NADH => H2O + Nitrogen + NAD+ in the cytosol. Nitrogen:(NAD) oxidoreductase (N2O-forming), encoded by g.29670.CDS.1298.
- Nitrous oxide [extracellular space] + Ubiquinol-8 [cytosol] => H2O [extracellular space] + Nitrogen [extracellular space] + Ubiquinone-8 [cytosol]. Nitrous-oxide reductase (Menaquinol), encoded by 1122993.3.peg.974 and 1122993.3.peg.976 and 1122993.3.peg.977 and 1122993.3.peg.979.

O-Glycan degradation
- GT1b + H2O => N-acetylneuraminate + GD1b in the cytosol. Sialidase, Cytosol (Neu2), encoded by g.29670.CDS.938.

Oxidative phosphorylation
- H2O + Diphosphate => H+ + 2 phosphate in the cytosol. Inorganic Diphosphatase (EC 3.6.1.1), no gene assigned.

Others
- NADP+ + Protein dithiol <=> H+ + NADPH + Protein disulfide in the cytosol. NADPH protein-disulfide oxidoreductase, encoded by g.29670.CDS.1007.
- H2O + Peptide-L-methionine + Oxidized thioredoxin <=> Peptide-L-methionine (R)-S-oxide + Reduced thioredoxin in the cytosol. Peptide-methionine thioredoxin-disulfide S-oxidoreductase, encoded by g.29670.CDS.2201.

ROS detoxification
- Hydrogen peroxide + Reduced thioredoxin => 2 H2O + Oxidized thioredoxin in the cytosol. hydrogen peroxide reductase (thioredoxin) (EC 1.11.1.15, 1.11.1.16), encoded by g.29670.CDS.1702 or g.29670.CDS.203.

Sulfur metabolism
- H+ + NADPH + Oxidized thioredoxin <=> NADP+ + Reduced thioredoxin in the cytosol. Thioredoxin reductase (EC 1.8.1.9), encoded by g.29670.CDS.2335.

Tyrosine metabolism
- 2-Oxoglutarate + L-tyrosine <=> 3-(4-hydroxyphenyl)pyruvate + L-glutamate(1-) in the cytosol. Tyrosine Transaminase (EC 2.6.1.1, 2.6.1.5, 2.6.1.57), encoded by g.29670.CDS.1253 or g.29670.CDS.1219 or g.29670.CDS.2260.

Unassigned
- ATP + D-glycerate => 3-Phospho-D-glycerate + ADP + H+ in the cytosol. ATP:(R)-Glycerate 3-Phosphotransferase Ec:2.7.1.31, encoded by g.29670.CDS.509.